AGORA2 Pseudomonas putida GB 1: Valine, leucine, and isoleucine metabolism
Organism: Pseudomonas putida GB 1
48 reactions and 40 genes.
Reactions are grouped by the subsystem they have in other AGORA2 strains.

- 2-methylbutanoyl-CoA(4-) + dihydrolipoamide <-> S-(2-Methylbutanoyl)-dihydrolipoamide + Coenzyme A in the cytoplasm. (S)-2-methylbutanoyl-CoA:enzyme N6-(dihydrolipoyl)lysine S-(2-methylbutanoyl)transferase (EC 2.3.1.168), encoded by PPUTGB1_RS20010.
- dihydrolipoamide + Isovaleryl-CoA <-> S-(2-Methylbutanoyl)-dihydrolipoamide + Coenzyme A in the cytoplasm. 3-methylbutanoyl-CoA:enzyme N6-(dihydrolipoyl)lysine (EC 2.3.1.168), encoded by PPUTGB1_RS20010.
- 2-Methyl-1-hydroxybutyl-TPP + lipoamide <-> S-(2-Methylbutanoyl)-dihydrolipoamide + Thiamine diphosphate in the cytoplasm. LPAMMBT2 (EC 1.2.4.4), encoded by PPUTGB1_RS20005 and PPUTGB1_RS20000.
- 3-methyl-2-oxobutanoate + proton + Thiamine diphosphate -> 2-Methyl-1-hydroxypropyl-TPP + Carbon dioxide in the cytoplasm. Branched-chain alpha-keto acid dehydrogenase, E1 component, beta subunit (EC 1.2.4.4), encoded by PPUTGB1_RS20000 and PPUTGB1_RS20005.
- 2-Methyl-1-hydroxypropyl-TPP + lipoamide <-> S-(2-Methylpropanoyl)-dihydrolipoamide + Thiamine diphosphate in the cytoplasm. LPAMMPT (EC 1.2.4.4), encoded by PPUTGB1_RS20005 and PPUTGB1_RS20000.
- dihydrolipoamide + isobutyryl-CoA(4-) <-> S-(2-Methylpropanoyl)-dihydrolipoamide + Coenzyme A in the cytoplasm. 2-methylpropanoyl-coa[c]:enzyme N6-(dihydrolipoyl)lysine (EC 2.3.1.168), encoded by PPUTGB1_RS20010.
- 3-methyl-2-oxopentanoate + proton + Thiamine diphosphate -> 2-Methyl-1-hydroxybutyl-TPP + Carbon dioxide in the cytoplasm. 3 methyl 2 oxopentanoate decarboxylase (EC 1.2.4.4), encoded by PPUTGB1_RS20005 and PPUTGB1_RS20000.
- 4-methyl-2-oxopentanoate + proton + Thiamine diphosphate -> 3-Methyl-1-hydroxybutyl-TPP + Carbon dioxide in the cytoplasm. 4-methyl-2-oxopentanoate decarboxylase (EC 1.2.4.4), encoded by PPUTGB1_RS20000 and PPUTGB1_RS20005.
- 3-Methyl-1-hydroxybutyl-TPP + lipoamide <-> S-(3-Methylbutanoyl)-dihydrolipoamide + Thiamine diphosphate in the cytoplasm. LPAMMBT (EC 1.2.4.4), encoded by PPUTGB1_RS20000 and PPUTGB1_RS20005.
- 2-Oxobutanoate + Hydroxy ethyl Thiamin diphosphate <-> (S)-2-Aceto-2-hydroxybutanoate + Thiamine diphosphate in the cytoplasm. (S)-2-Aceto-2-hydroxybutanoate pyruvate-lyase (carboxylating) (EC 2.2.1.6), encoded by 76869.5.4684_7.peg or 76869.5.4685_6.peg.
- (S)-2-Aceto-2-hydroxybutanoate <-> (R)-3-Hydroxy-3-methyl-2-oxopentanoate in the cytoplasm. (S)-2-Aceto-2-hydroxybutanoate isomerase (EC 1.1.1.86, 5.4.99.3), encoded by PPUTGB1_RS23655.
- (R)-2,3-Dihydroxy-3-methylpentanoate + Nicotinamide adenine dinucleotide phosphate <-> (R)-3-Hydroxy-3-methyl-2-oxopentanoate + proton + Nicotinamide adenine dinucleotide phosphate - reduced in the cytoplasm. (R)-2,3-Dihydroxy-3-methylpentanoate:NADP+ oxidoreductase (EC 1.1.1.86), encoded by PPUTGB1_RS23655.
- (S)-2-Aceto-2-hydroxybutanoate + proton + Nicotinamide adenine dinucleotide phosphate - reduced <-> (R)-2,3-Dihydroxy-3-methylpentanoate + Nicotinamide adenine dinucleotide phosphate in the cytoplasm. ketol-acid reductoisomerase (2-Acetolactate) (EC 1.1.1.86), encoded by 76869.5.4683.peg.
- (R)-2,3-Dihydroxy-3-methylpentanoate -> 3-methyl-2-oxopentanoate + Water in the cytoplasm. Dihydroxy-acid dehydratase (2,3-dihydroxy-3-methylpentanoate) (EC 4.2.1.9), encoded by 76869.5.5180.peg.
- 2-Oxoglutarate + L-isoleucine <-> 3-methyl-2-oxopentanoate + L-glutamate in the cytoplasm. Isoleucine Transaminase (EC 2.6.1.42), encoded by 76869.5.2424_18.peg.
- 2-Oxoglutarate + L-leucine <-> 4-methyl-2-oxopentanoate + L-glutamate in the cytoplasm. Leucine Transaminase (EC 2.6.1.42, 2.6.1.6, 2.6.1.67), encoded by 76869.5.2424_18.peg.
- 4-methyl-2-oxopentanoate + Coenzyme A + Nicotinamide adenine dinucleotide <-> Carbon dioxide + Isovaleryl-CoA + Nicotinamide adenine dinucleotide - reduced in the cytoplasm. 2-oxoisovalerate dehydrogenase (acylating; 4-methyl-2-oxopentaoate) (EC 1.2.1.25), no gene assigned.
- Flavin adenine dinucleotide oxidized + Isovaleryl-CoA <-> 3-methylbut-2-enoyl-CoA(4-) + Flavin adenine dinucleotide reduced in the cytoplasm. 3-Methylbutanoyl-CoA:(acceptor) 2,3-oxidoreductase (EC 1.3.8.4), encoded by PPUTGB1_RS18500.
- 3-methylbut-2-enoyl-CoA(4-) + ATP + Bicarbonate <-> trans-3-methylglutaconyl-CoA(5-) + ADP + proton + hydrogenphosphate in the cytoplasm. Methylcrotonyl-CoA carboxylase (EC 6.4.1.4), encoded by PPUTGB1_RS18515 or (unknown gene and PPUTGB1_RS18505).
- Hydroxymethylglutaryl-CoA <-> trans-3-methylglutaconyl-CoA(5-) + Water in the cytoplasm. (S)-3-Hydroxy-3-methylglutaryl-CoA hydro-lyase (EC 4.2.1.18), encoded by PPUTGB1_RS18510.
- 2-Oxoglutarate + L-valine <-> 3-methyl-2-oxobutanoate + L-glutamate in the cytoplasm. Valine Transaminase (EC 2.6.1.42, 2.6.1.6), encoded by 76869.5.2424_18.peg.
- 3-Carboxy-3-hydroxy-4-methylpentanoate + Coenzyme A + proton <-> 3-methyl-2-oxobutanoate + Acetyl-CoA + Water in the cytoplasm. 3-methyl-2-oxobutanoate synthase (EC 2.3.3.13, 4.1.3.12), encoded by 76869.5.1029.peg.
- Water + Nicotinamide adenine dinucleotide + L-valine <-> 3-methyl-2-oxobutanoate + proton + Nicotinamide adenine dinucleotide - reduced + Ammonium in the cytoplasm. Valine dehydrogenase (NAD+) (EC 1.4.1.23), encoded by 76869.5.4605.peg.
- Pyruvate + L-valine <-> 3-methyl-2-oxobutanoate + L-alanine in the cytoplasm. Valine-pyruvate aminotransferase, reversible (EC 2.6.1.66), encoded by 76869.5.4698.peg.
- proton + Pyruvate + Thiamine diphosphate -> Carbon dioxide + Hydroxy ethyl Thiamin diphosphate in the cytoplasm. pyruvatethiamin diphosphate acetaldehydetransferase (EC 2.2.1.6), encoded by (PPUTGB1_RS23660 and PPUTGB1_RS23665) or PPUTGB1_RS01860.
- (S)-2-Acetolactate + Thiamine diphosphate <-> Hydroxy ethyl Thiamin diphosphate + Pyruvate in the cytoplasm. 2-Acetolactate pyruvate-lyase (carboxylating) (EC 2.2.1.6), encoded by 76869.5.4684_7.peg or 76869.5.4685_6.peg.
- S-Acetyldihydrolipoamide + Thiamine diphosphate -> Hydroxy ethyl Thiamin diphosphate + lipoamide in the cytoplasm. Lipoamide synthase (EC 1.2.4.1), encoded by PPUTGB1_RS01860.
- 2-methylbutanoyl-CoA(4-) + Flavin adenine dinucleotide oxidized <-> 2-methylcrotonoyl-CoA(4-) + Flavin adenine dinucleotide reduced in the cytoplasm. (S)-2-methylbutanoyl-coa[c]:acceptor 2,3-oxidoreductase (EC 1.3.8.1, 1.3.8.7, 1.3.99.12), encoded by PPUTGB1_RS09410.
- (S)-3-Hydroxyisobutyryl-CoA + Water -> 3-hydroxy-2-methylpropanoate + Coenzyme A + proton in the cytoplasm. 3-hydroxyisobutyryl-CoA hydrolase (EC 3.1.2.4), encoded by PPUTGB1_RS12430.
- 3-hydroxy-2-methylpropanoate + Nicotinamide adenine dinucleotide -> 2-methyl-3-oxopropanoate + proton + Nicotinamide adenine dinucleotide - reduced in the cytoplasm. 3 hydroxyisobutyrate dehydrogenase (EC 1.1.1.31), encoded by PPUTGB1_RS23580 or PPUTGB1_RS28150 or PPUTGB1_RS08605 or PPUTGB1_RS01670.
- 2-methyl-3-oxopropanoate + Coenzyme A + Nicotinamide adenine dinucleotide -> Carbon dioxide + Nicotinamide adenine dinucleotide - reduced + Propanoyl-CoA in the cytoplasm. methylmalonate-semialdehyde dehydrogenase (EC 1.2.1.27), encoded by PPUTGB1_RS23585 or PPUTGB1_RS03270.
- 2 2-methylbutanoyl-CoA(4-) + O2 -> 2 2-methylcrotonoyl-CoA(4-) + 2 Water in the cytoplasm. (S)-2-methylbutanoyl-CoA:oxygen 2,3-oxidoreductase (EC 1.3.8.1), encoded by PPUTGB1_RS11615 or PPUTGB1_RS11155 or PPUTGB1_RS12425 or PPUTGB1_RS09420 or PPUTGB1_RS12935 or PPUTGB1_RS07525.
- 2 isobutyryl-CoA(4-) + O2 -> 2 2-Methylprop-2-enoyl-CoA + 2 Water in the cytoplasm. acyl-CoA dehydrogenase (Isobutiryl-CoA) (EC 1.3.8.1), encoded by PPUTGB1_RS07525 or PPUTGB1_RS12935 or PPUTGB1_RS09420 or PPUTGB1_RS12425 or PPUTGB1_RS11155 or PPUTGB1_RS11615.
- Flavin adenine dinucleotide oxidized + isobutyryl-CoA(4-) <-> 2-Methylprop-2-enoyl-CoA + Flavin adenine dinucleotide reduced in the cytoplasm. 2-Methylpropanoyl-coa[c]:(acceptor) 2,3-oxidoreductase (EC 1.3.8.1, 1.3.8.7, 1.3.99.12), encoded by PPUTGB1_RS09410.
- (R)-2,3-Dihydroxy-3-methylbutanoate -> 3-methyl-2-oxobutanoate + Water in the cytoplasm. dihydroxy-acid dehydratase (2,3-dihydroxy-3-methylbutanoate) (EC 4.2.1.9), encoded by 76869.5.5180.peg.
- D-erythro-3-Methylmalate + Nicotinamide adenine dinucleotide -> 2-Oxobutanoate + Carbon dioxide + Nicotinamide adenine dinucleotide - reduced in the cytoplasm. (2R,3S)-3-methylmalate:NAD+ oxidoreductase, encoded by 76869.5.1531.peg.
- 3-Carboxy-2-hydroxy-4-methylpentanoate + Nicotinamide adenine dinucleotide <-> 3-Carboxy-4-methyl-2-oxopentanoate + proton + Nicotinamide adenine dinucleotide - reduced in the cytoplasm. 3-isopropylmalate dehydrogenase (EC 1.1.1.85), encoded by 76869.5.1531.peg.
- 3-Carboxy-4-methyl-2-oxopentanoate + proton -> 4-methyl-2-oxopentanoate + Carbon dioxide in the cytoplasm. 2-Oxo-4-methyl-3-carboxypentanoate decarboxylation (EC 1.1.1.85), no gene assigned.
- 3-Carboxy-2-hydroxy-4-methylpentanoate <-> 2-Isopropylmaleate + Water in the cytoplasm. 3-isopropylmalate dehydratase (EC 4.2.1.33), encoded by 76869.5.1528_15.peg or 76869.5.1529_16.peg.
- 2-Isopropylmaleate + Water <-> 3-Carboxy-3-hydroxy-4-methylpentanoate in the cytoplasm. 2-isopropylmalate hydratase (EC 4.2.1.33), encoded by 76869.5.1528_15.peg or 76869.5.1529_16.peg.
- (R)-2,3-Dihydroxy-3-methylbutanoate + Nicotinamide adenine dinucleotide phosphate <-> (S)-2-Acetolactate + proton + Nicotinamide adenine dinucleotide phosphate - reduced in the cytoplasm. ketol-acid reductoisomerase (2,3-dihydroxy-3-methylbutanoate) (EC 1.1.1.86), encoded by 76869.5.4683.peg.
- (S)-2-Acetolactate <-> 2-Oxo-3-hydroxyisovalerate in the cytoplasm. (S)-2-Acetolactate isomerase (EC 5.4.99.3, 1.1.1.86), encoded by 76869.5.4683.peg.
- (R)-2,3-Dihydroxy-3-methylbutanoate + Nicotinamide adenine dinucleotide phosphate <-> 2-Oxo-3-hydroxyisovalerate + proton + Nicotinamide adenine dinucleotide phosphate - reduced in the cytoplasm. ketol-acid reductoisomerase (2,3-dihydroxy-3-methylbutanoate) (EC 1.1.1.86), encoded by 76869.5.4683.peg.
- Water + L-leucine + Nicotinamide adenine dinucleotide -> 4-methyl-2-oxopentanoate + proton + Nicotinamide adenine dinucleotide - reduced + Ammonium in the cytoplasm. L-leucine:NAD+ oxidoreductase(deaminating) irreversible, encoded by 76869.5.4605.peg.
- Water + L-isoleucine + Nicotinamide adenine dinucleotide -> 3-methyl-2-oxopentanoate + proton + Nicotinamide adenine dinucleotide - reduced + Ammonium in the cytoplasm. ile-L[c]:nad[c]+ oxidoreductase(deaminating) irreversible, encoded by 76869.5.4605.peg.
- 2-methylacetoacetyl-CoA(4-) + Coenzyme A -> Acetyl-CoA + Propanoyl-CoA in the cytoplasm. 2-Methylacetyl-CoA thiolase (EC 2.3.1.16), encoded by PPUTGB1_RS09415 or PPUTGB1_RS08610 or PPUTGB1_RS03195 or PPUTGB1_RS10995.
- Coenzyme A + 3-oxopropanoate + Nicotinamide adenine dinucleotide -> Acetyl-CoA + Carbon dioxide + Nicotinamide adenine dinucleotide - reduced in the cytoplasm. methylmalonate-semialdehyde dehydrogenase (malonic semialdehyde) (EC 1.2.1.27), encoded by PPUTGB1_RS23585 or PPUTGB1_RS03270.
- Acetoacetate + Succinyl-CoA -> Acetoacetyl-CoA + Succinate in the cytoplasm. 3-oxoacid CoA-transferase (Succinyl-CoA: acetoacetate) (EC 2.8.3.5), no gene assigned.